KBase model GCF_000012825.1: Reactions with no subsystem (part 1 of 2)
Organism: Phocaeicola vulgatus ATCC 8482
213 reactions and 171 genes.

1. palmitoyl-lipoteichoic acid synthesis (n=24), linked, glucose substituted (rxn10298_c0), EC 2.4.1.52
   24 UDP-glucose + Palmitoyllipoteichoic acid (n=24), linked, unsubstituted <=> 24 UDP + Palmitoyllipoteichoic acid (n=24), linked, glucose substituted  (cytosol)
   Genes: BVU_RS19905

2. FACOAL160(ISO) (rxn05250_c0), EC 6.2.1.3
   ATP + CoA + fa6 => PPi + AMP + fa6coa  (cytosol)
   Genes: BVU_RS00045 and BVU_RS07510 and BVU_RS15255 and BVU_RS19410 and BVU_RS13680

3. isohexadecanoyl-1-acylglycerol-3-phosphate O-acyltransferase (rxn10219_c0), EC 2.3.1.51
   fa6coa + 1-isohexadecanoyl-sn-glycerol 3-phosphate => CoA + H+ + 1,2-diisohexadecanoyl-sn-glycerol 3-phosphate  (cytosol)
   Genes: BVU_RS11350

4. isohexadecanoyl-phosphatidate cytidylyltransferase (rxn10225_c0), EC 2.7.7.41
   CTP + 1,2-diisohexadecanoyl-sn-glycerol 3-phosphate <=> PPi + H+ + CDP-1,2-diisohexadecanoylglycerol  (cytosol)
   Genes: BVU_RS09720

5. isohexadecanoyl-CDPdiacylglycerol-serine O-phosphatidyltransferase (rxn10231_c0), EC 2.7.8.8
   L-Serine + CDP-1,2-diisohexadecanoylglycerol => CMP + 2 H+ + Diisohexadecanoylphosphatidylserine  (cytosol)
   Genes: BVU_RS09540

6. isohexadecanoyl-phosphatidylserine decarboxylase (rxn10237_c0), EC 4.1.1.65
   2 H+ + Diisohexadecanoylphosphatidylserine <=> CO2 + Diisohexadecanoylphosphatidylethanolamine  (cytosol)
   Genes: BVU_RS09545

7. isohexadecanoyl-Diacylglycerol kinase (rxn10258_c0), EC 2.7.1.107
   ATP + 1,2-Diisohexadecanoyl-sn-glycerol <=> ADP + 1,2-diisohexadecanoyl-sn-glycerol 3-phosphate  (cytosol)
   Genes: BVU_RS13890

8. 14-methyl-pentadecanoyl-ACP:[acyl-carrier-protein] transferase (rxn05456_c0), EC 2.3.1.0
   CoA + 2 H+ + 14-methyl-pentadecanoyl-ACP <=> fa6coa + ACP  (cytosol)
   Genes: fabD

9. [Acyl-carrier-protein] acetyltransferase (rxn05457_c0)
   CoA + Myristoyl-ACP <=> Myristoyl-CoA + ACP  (cytosol)
   Genes: fabD

10. myristoyl-1-acylglycerol-3-phosphate O-acyltransferase (rxn10212_c0), EC 2.3.1.51
   H+ + Myristoyl-CoA + 1-tetradecanoyl-sn-glycerol 3-phosphate => CoA + 1,2-ditetradecanoyl-sn-glycerol 3-phosphate  (cytosol)
   Genes: BVU_RS11350

11. stearyl-ACP:[acyl-carrier-protein] transferase (rxn05459_c0), EC 2.3.1.3
   CoA + H+ + Octodecanoyl-ACP <=> strcoa + ACP  (cytosol)
   Genes: fabD

12. stearoyl-1-acylglycerol-3-phosphate O-acyltransferase (rxn10213_c0), EC 2.3.1.51
   H+ + strcoa + 1-octadecanoyl-sn-glycerol 3-phosphate => CoA + 1,2-dioctadecanoyl-sn-glycerol 3-phosphate  (cytosol)
   Genes: BVU_RS11350

13. 13-methyl-tetra-decanoyl-ACP:[acyl-carrier-protein] transferase (rxn05453_c0), EC 2.3.1.0
   CoA + 2 H+ + 13-methyl-tetra-decanoyl-ACP <=> fa3coa + ACP  (cytosol)
   Genes: fabD

14. isopentadecanoyl-1-acylglycerol-3-phosphate O-acyltransferase (rxn10217_c0), EC 2.3.1.51
   fa3coa + 1-isopentadecanoyl-sn-glycerol 3-phosphate => CoA + H+ + 1,2-diisopentadecanoyl-sn-glycerol 3-phosphate  (cytosol)
   Genes: BVU_RS11350

15. isopentadecanoyl-Diacylglycerol kinase (rxn10256_c0), EC 2.7.1.107
   ATP + 1,2-Diisopentadecanoyl-sn-glycerol <=> ADP + 1,2-diisopentadecanoyl-sn-glycerol 3-phosphate  (cytosol)
   Genes: BVU_RS13890

16. isopentadecanoyl-phosphatidate cytidylyltransferase (rxn10223_c0), EC 2.7.7.41
   CTP + 1,2-diisopentadecanoyl-sn-glycerol 3-phosphate <=> PPi + H+ + CDP-1,2-diisopentadecanoylglycerol  (cytosol)
   Genes: BVU_RS09720

17. isopentadecanoyl-CDPdiacylglycerol-serine O-phosphatidyltransferase (rxn10229_c0), EC 2.7.8.8
   L-Serine + CDP-1,2-diisopentadecanoylglycerol => CMP + 2 H+ + Diisopentadecanoylphosphatidylserine  (cytosol)
   Genes: BVU_RS09540

18. isopentadecanoyl-phosphatidylserine decarboxylase (rxn10235_c0), EC 4.1.1.65
   2 H+ + Diisopentadecanoylphosphatidylserine <=> CO2 + Diisopentadecanoylphosphatidylethanolamine  (cytosol)
   Genes: BVU_RS09545

19. 2-methylbutanoyl-CoA:[acyl-carrier-protein] transferase (rxn05358_c0), EC 2.3.1.0
   2-Methylbutyryl-CoA + ACP <=> CoA + H+ + 2-methylbutyryl-ACP  (cytosol)
   Genes: fabD

20. 4-methyl-3-oxo-hexanoyl-ACP:malonyl-[acyl-carrier-protein] C-acyltransferase (decarboxylating) (rxn05359_c0), EC 2.3.1.0
   Malonyl-acyl-carrierprotein- + 2-methylbutyryl-ACP => CO2 + ACP + 4-methyl-3-oxo-hexanoyl-ACP  (cytosol)
   Genes: fabF and BVU_RS05170 and BVU_RS05160 and BVU_RS02315

21. 2-methylpropionyl-CoA:[acyl-carrier-protein] transferase (rxn05408_c0), EC 2.3.1.0
   Isobutyryl-CoA + ACP <=> CoA + H+ + isobutyryl-ACP  (cytosol)
   Genes: fabD

22. 2-methylpropionyl-ACP:malonyl-[acyl-carrier-protein] C-acyltransferase (decarboxylating) (rxn05409_c0), EC 2.3.1.0
   Malonyl-acyl-carrierprotein- + isobutyryl-ACP => CO2 + ACP + 4-methyl-3-oxo-pentanoyl-ACP  (cytosol)
   Genes: fabF and BVU_RS05170 and BVU_RS05160 and BVU_RS02315

23. 14-methyl-hexa-decanoyl-ACP:[acyl-carrier-protein] transferase (rxn05452_c0), EC 2.3.1.0
   CoA + 2 H+ + 14-methyl-hexa-decanoyl-ACP <=> fa12coa + ACP  (cytosol)
   Genes: fabD

24. anteisoheptadecanoyl-1-acylglycerol-3-phosphate O-acyltransferase (rxn10215_c0), EC 2.3.1.51
   fa12coa + 1-anteisoheptadecanoyl-sn-glycerol 3-phosphate => CoA + H+ + 1,2-dianteisoheptadecanoyl-sn-glycerol 3-phosphate  (cytosol)
   Genes: BVU_RS11350

25. anteisoheptadecanoyl-Diacylglycerol kinase (rxn10254_c0), EC 2.7.1.107
   ATP + 1,2-Dianteisoheptadecanoyl-sn-glycerol <=> ADP + 1,2-dianteisoheptadecanoyl-sn-glycerol 3-phosphate  (cytosol)
   Genes: BVU_RS13890

26. anteisoheptadecanoyl-phosphatidate cytidylyltransferase (rxn10221_c0), EC 2.7.7.41
   CTP + 1,2-dianteisoheptadecanoyl-sn-glycerol 3-phosphate <=> PPi + H+ + CDP-1,2-dianteisoheptadecanoylglycerol  (cytosol)
   Genes: BVU_RS09720

27. anteisoheptadecanoyl-CDPdiacylglycerol-serine O-phosphatidyltransferase (rxn10227_c0), EC 2.7.8.8
   L-Serine + CDP-1,2-dianteisoheptadecanoylglycerol => CMP + 2 H+ + Dianteisoheptadecanoylphosphatidylserine  (cytosol)
   Genes: BVU_RS09540

28. anteisoheptadecanoyl-phosphatidylserine decarboxylase (rxn10233_c0), EC 4.1.1.65
   2 H+ + Dianteisoheptadecanoylphosphatidylserine <=> CO2 + Dianteisoheptadecanoylphosphatidylethanolamine  (cytosol)
   Genes: BVU_RS09545

29. GramNegativeBiomass auto biomass (bio1_biomass)
   35.5403 H2O + 40.1102 ATP + 0.00309647 NAD + 0.00309647 NADP + 0.00309647 CoA + 0.00309647 FAD + 0.00309647 Pyridoxal phosphate + 0.00309647 S-Adenosyl-L-methionine + 0.219088 L-Glutamate + 0.00309647 Heme + 0.00309647 Mn2+ + 0.50987 Glycine + 0.00309647 Zn2+ + 0.427934 L-Alanine + 0.135407 GTP + 0.285438 L-Lysine + 0.200831 L-Aspartate + 0.00309647 GSH + 0.00309647 Sulfate + 0.246697 L-Arginine + 0.0841036 CTP + 0.219088 L-Glutamine + 0.179456 L-Serine + 0.00309647 TPP + 0.00309647 Cu2+ + 0.127801 L-Methionine + 0.0908319 UTP + 0.00309647 Ca2+ + 0.0472019 L-Tryptophan + 0.154519 L-Phenylalanine + 0.120677 L-Tyrosine + 0.0761465 L-Cysteine + 0.00309647 Tetrahydrofolate + 0.00309647 Cl- + 0.375389 L-Leucine + 0.0185214 dATP + 0.00309647 Putrescine + 0.0792636 L-Histidine + 0.184355 L-Proline + 0.200831 L-Asparagine + 0.00309647 Co2+ + 0.352233 L-Valine + 0.211073 L-Threonine + 0.00309647 Calomide + 0.00309647 10-Formyltetrahydrofolate + 0.00309647 K+ + 0.00309647 Riboflavin + 0.0135225 dGTP + 0.00309647 Mg + 0.00309647 Spermidine + 0.241799 L-Isoleucine + 0.00309647 5-Methyltetrahydrofolate + 0.0135225 dCTP + 0.0185214 TTP + 0.00309647 Siroheme + 0.0250106 Bactoprenyl diphosphate + 0.00309647 Fe2+ + 0.00309647 fe3 + 0.00309647 ACP + 0.00309647 2-Demethylmenaquinone 8 + 0.0250106 core oligosaccharide lipid A + 0.00309647 Menaquinone 8 + 0.010648 phosphatidylethanolamine dioctadecanoyl + 0.010648 Phosphatidylglycerol dioctadecanoyl + 0.00309647 Ubiquinone-8 + 0.0250106 Peptidoglycan polymer (n subunits) + 0.010648 Diisoheptadecanoylphosphatidylethanolamine + 0.010648 Dianteisoheptadecanoylphosphatidylethanolamine + 0.010648 Diisoheptadecanoylphosphatidylglycerol + 0.010648 Dianteisoheptadecanoylphosphatidylglycerol + 0.010648 Stearoylcardiolipin (B. subtilis) + 0.010648 Isoheptadecanoylcardiolipin (B. subtilis) + 0.010648 Anteisoheptadecanoylcardiolipin (B. subtilis) + Protein biosynthesis + DNA replication + RNA transcription => 40 ADP + 39.9969 Phosphate + 0.484606 PPi + 40 H+ + 0.00309647 Dimethylbenzimidazole + 0.00309647 Cobinamide + Biomass + 0.00309647 apo-ACP + 0.0250106 Peptidoglycan polymer (n-1 subunits)  (cytosol)

30. Peptidoglycan subunit synthesis (rxn10199_c0)
   Undecaprenyl-diphospho-N-acetylmuramoyl--N-acetylglucosamine-L-ala-D-glu-meso-2-6-diaminopimeloyl-D-ala-D-ala + Peptidoglycan polymer (n-1 subunits) => Bactoprenyl diphosphate + Peptidoglycan polymer (n subunits)  (cytosol)

31. anteisoheptadecanoyl-CDPdiacylglycerol:sn-glycerol-3-phosphate 3-phosphatidyltransferase (rxn10260_c0), EC 2.7.8.5
   Glycerol-3-phosphate + CDP-1,2-dianteisoheptadecanoylglycerol => CMP + Dianteisoheptadecanoylphosphatidylglycerophosphate  (cytosol)

32. anteisoheptadecanoyl-Phosphatidylglycerophosphate phosphohydrolase (rxn10266_c0), EC 3.1.3.27
   H2O + Dianteisoheptadecanoylphosphatidylglycerophosphate => Phosphate + H+ + Dianteisoheptadecanoylphosphatidylglycerol  (cytosol)

33. anteisoheptadecanoyl-cardiolipin synthase (rxn10338_c0)
   2 Dianteisoheptadecanoylphosphatidylglycerol <=> Glycerol + Anteisoheptadecanoylcardiolipin (B. subtilis)  (cytosol)
   Genes: cls and cls

34. stearoyl-cardiolipin synthase (rxn10336_c0)
   2 Phosphatidylglycerol dioctadecanoyl <=> Glycerol + Stearoylcardiolipin (B. subtilis)  (cytosol)
   Genes: cls and cls

35. isoheptadecanoyl-cardiolipin synthase (rxn10337_c0)
   2 Diisoheptadecanoylphosphatidylglycerol <=> Glycerol + Isoheptadecanoylcardiolipin (B. subtilis)  (cytosol)
   Genes: cls and cls

36. myristoyl-cardiolipin synthase (rxn10335_c0)
   2 Phosphatidylglycerol ditetradecanoyl <=> Glycerol + Myristoylcardiolipin (B. subtilis)  (cytosol)
   Genes: cls and cls

37. isohexadecanoyl-cardiolipin synthase (rxn10342_c0)
   2 Diisohexadecanoylphosphatidylglycerol <=> Glycerol + Isohexadecanoylcardiolipin (B. subtilis)  (cytosol)
   Genes: cls and cls

38. isopentadecanoyl-cardiolipin synthase (rxn10340_c0)
   2 Diisopentadecanoylphosphatidylglycerol <=> Glycerol + Isopentadecanoylcardiolipin (B. subtilis)  (cytosol)
   Genes: cls and cls

39. palmitoyl-cardiolipin synthase (rxn10334_c0)
   2 Phosphatidylglycerol dihexadecanoyl <=> Glycerol + Palmitoylcardiolipin (B. subtilis)  (cytosol)
   Genes: cls and cls

40. isotetradecanoyl-cardiolipin synthase (rxn10339_c0)
   2 Diisotetradecanoylphosphatidylglycerol <=> Glycerol + Isotetradecanoylcardiolipin (B. subtilis)  (cytosol)
   Genes: cls and cls

41. anteisopentadecanoyl-cardiolipin synthase (rxn10341_c0)
   2 Dianteisopentadecanoylphosphatidylglycerol <=> Glycerol + Anteisopentadecanoylcardiolipin (B. subtilis)  (cytosol)
   Genes: cls and cls

42. anteisoheptadecanoyl-glycerol-3-phosphate O-acyltransferase (rxn10206_c0), EC 2.3.1.15
   Glycerol-3-phosphate + fa12coa => CoA + 1-anteisoheptadecanoyl-sn-glycerol 3-phosphate  (cytosol)

43. 12-methyl-tetra-decanoyl-ACP:[acyl-carrier-protein] transferase (rxn05451_c0), EC 2.3.1.0
   CoA + 2 H+ + 12-methyl-tetra-decanoyl-ACP <=> fa4coa + ACP  (cytosol)
   Genes: fabD

44. anteisopentadecanoyl-1-acylglycerol-3-phosphate O-acyltransferase (rxn10218_c0), EC 2.3.1.51
   fa4coa + 1-anteisopentadecanoyl-sn-glycerol 3-phosphate => CoA + H+ + 1,2-dianteisopentadecanoyl-sn-glycerol 3-phosphate  (cytosol)
   Genes: BVU_RS11350

45. anteisopentadecanoyl-phosphatidate cytidylyltransferase (rxn10224_c0), EC 2.7.7.41
   CTP + 1,2-dianteisopentadecanoyl-sn-glycerol 3-phosphate <=> PPi + H+ + CDP-1,2-dianteisopentadecanoylglycerol  (cytosol)
   Genes: BVU_RS09720

46. anteisopentadecanoyl-CDPdiacylglycerol-serine O-phosphatidyltransferase (rxn10230_c0), EC 2.7.8.8
   L-Serine + CDP-1,2-dianteisopentadecanoylglycerol => CMP + 2 H+ + Dianteisopentadecanoylphosphatidylserine  (cytosol)
   Genes: BVU_RS09540

47. anteisopentadecanoyl-phosphatidylserine decarboxylase (rxn10236_c0), EC 4.1.1.65
   2 H+ + Dianteisopentadecanoylphosphatidylserine <=> CO2 + Dianteisopentadecanoylphosphatidylethanolamine  (cytosol)
   Genes: BVU_RS09545

48. anteisopentadecanoyl-Diacylglycerol kinase (rxn10257_c0), EC 2.7.1.107
   ATP + 1,2-Dianteisopentadecanoyl-sn-glycerol <=> ADP + 1,2-dianteisopentadecanoyl-sn-glycerol 3-phosphate  (cytosol)
   Genes: BVU_RS13890

49. 12-methyl-tridecanoyl-ACP:[acyl-carrier-protein] transferase (rxn05455_c0), EC 2.3.1.0
   CoA + 2 H+ + 12-methyl-tridecanoyl-ACP <=> fa1coa + ACP  (cytosol)
   Genes: fabD

50. isotetradecanoyl-1-acylglycerol-3-phosphate O-acyltransferase (rxn10216_c0), EC 2.3.1.51
   fa1coa + 1-isotetradecanoyl-sn-glycerol 3-phosphate => CoA + H+ + 1,2-diisotetradecanoyl-sn-glycerol 3-phosphate  (cytosol)
   Genes: BVU_RS11350

51. isotetradecanoyl-phosphatidate cytidylyltransferase (rxn10222_c0), EC 2.7.7.41
   CTP + 1,2-diisotetradecanoyl-sn-glycerol 3-phosphate <=> PPi + H+ + CDP-1,2-diisotetradecanoylglycerol  (cytosol)
   Genes: BVU_RS09720

52. isotetradecanoyl-CDPdiacylglycerol-serine O-phosphatidyltransferase (rxn10228_c0), EC 2.7.8.8
   L-Serine + CDP-1,2-diisotetradecanoylglycerol => CMP + 2 H+ + Diisotetradecanoylphosphatidylserine  (cytosol)
   Genes: BVU_RS09540

53. isotetradecanoyl-phosphatidylserine decarboxylase (rxn10234_c0), EC 4.1.1.65
   2 H+ + Diisotetradecanoylphosphatidylserine <=> CO2 + Diisotetradecanoylphosphatidylethanolamine  (cytosol)
   Genes: BVU_RS09545

54. isotetradecanoyl-Diacylglycerol kinase (rxn10255_c0), EC 2.7.1.107
   ATP + 1,2-Diisotetradecanoyl-sn-glycerol <=> ADP + 1,2-diisotetradecanoyl-sn-glycerol 3-phosphate  (cytosol)
   Genes: BVU_RS13890

55. 15-methyl-hexa-decanoyl-ACP:[acyl-carrier-protein] transferase (rxn05454_c0), EC 2.3.1.0
   CoA + 2 H+ + 15-methyl-hexa-decanoyl-ACP <=> fa11coa + ACP  (cytosol)
   Genes: fabD

56. isoheptadecanoyl-1-acylglycerol-3-phosphate O-acyltransferase (rxn10214_c0), EC 2.3.1.51
   fa11coa + 1-isoheptadecanoyl-sn-glycerol 3-phosphate => CoA + H+ + 1,2-diisoheptadecanoyl-sn-glycerol 3-phosphate  (cytosol)
   Genes: BVU_RS11350

57. isoheptadecanoyl-Diacylglycerol kinase (rxn10253_c0), EC 2.7.1.107
   ATP + 1,2-Diisoheptadecanoyl-sn-glycerol <=> ADP + 1,2-diisoheptadecanoyl-sn-glycerol 3-phosphate  (cytosol)
   Genes: BVU_RS13890

58. isoheptadecanoyl-phosphatidate cytidylyltransferase (rxn10220_c0), EC 2.7.7.41
   CTP + 1,2-diisoheptadecanoyl-sn-glycerol 3-phosphate <=> PPi + H+ + CDP-1,2-diisoheptadecanoylglycerol  (cytosol)
   Genes: BVU_RS09720

59. isoheptadecanoyl-CDPdiacylglycerol-serine O-phosphatidyltransferase (rxn10226_c0), EC 2.7.8.8
   L-Serine + CDP-1,2-diisoheptadecanoylglycerol => CMP + 2 H+ + Diisoheptadecanoylphosphatidylserine  (cytosol)
   Genes: BVU_RS09540

60. isoheptadecanoyl-phosphatidylserine decarboxylase (rxn10232_c0), EC 4.1.1.65
   2 H+ + Diisoheptadecanoylphosphatidylserine <=> CO2 + Diisoheptadecanoylphosphatidylethanolamine  (cytosol)
   Genes: BVU_RS09545

61. isoheptadecanoyl-CDPdiacylglycerol:sn-glycerol-3-phosphate 3-phosphatidyltransferase (rxn10259_c0), EC 2.7.8.5
   Glycerol-3-phosphate + CDP-1,2-diisoheptadecanoylglycerol => CMP + Diisoheptadecanoylphosphatidylglycerophosphate  (cytosol)

62. isoheptadecanoyl-Phosphatidylglycerophosphate phosphohydrolase (rxn10265_c0), EC 3.1.3.27
   H2O + Diisoheptadecanoylphosphatidylglycerophosphate => Phosphate + H+ + Diisoheptadecanoylphosphatidylglycerol  (cytosol)

63. isoheptadecanoyl-glycerol-3-phosphate O-acyltransferase (rxn10205_c0), EC 2.3.1.15
   Glycerol-3-phosphate + fa11coa => CoA + 1-isoheptadecanoyl-sn-glycerol 3-phosphate  (cytosol)

64. 3-methylbutanoyl-CoA:[acyl-carrier-protein] transferase (rxn05383_c0), EC 2.3.1.0
   Isovaleryl-CoA + ACP <=> CoA + H+ + isovaleryl-ACP  (cytosol)
   Genes: fabD

65. 3-methylbutanoyl-ACP:malonyl-[acyl-carrier-protein] C-acyltransferase (decarboxylating) (rxn05384_c0), EC 2.3.1.0
   Malonyl-acyl-carrierprotein- + isovaleryl-ACP => CO2 + ACP + 5-methyl-3-oxo-hexanoyl-ACP  (cytosol)
   Genes: fabF and BVU_RS05170 and BVU_RS05160 and BVU_RS02315

66. 5-methyl-3-oxo-hexanoyl-ACP:NADP+ oxidoreductase (rxn05385_c0), EC 1.1.1.0
   NADPH + H+ + 5-methyl-3-oxo-hexanoyl-ACP <=> NADP + 5-methyl-3-hydroxy-hexanoyl-ACP  (cytosol)
   Genes: fabG and BVU_RS05175

67. 5-methyl-3-hydroxy-hexanoyl-ACP hydro-lyase (rxn05386_c0), EC 4.2.1.0
   5-methyl-3-hydroxy-hexanoyl-ACP => H2O + 5-methyl-trans-hex-2-enoyl-ACP  (cytosol)

68. 5-methyl-trans-hex-2-enoyl-ACP:NAD+ oxidoreductase (A-specific) (rxn05439_c0), EC 1.3.1.0
   NADH + H+ + 5-methyl-trans-hex-2-enoyl-ACP => NAD + 5-methyl-hexanoyl-ACP  (cytosol)
   Genes: BVU_RS10065

69. 5-methyl-hexanoyl-ACP:malonyl-[acyl-carrier-protein] C-acyltransferase (decarboxylating) (rxn05388_c0), EC 2.3.1.0
   Malonyl-acyl-carrierprotein- + 5-methyl-hexanoyl-ACP => CO2 + ACP + 7-methyl-3-oxo-octanoyl-ACP  (cytosol)
   Genes: fabF and BVU_RS05170 and BVU_RS05160 and BVU_RS02315

70. 7-methyl-3-oxo-octanoyl-ACP:NADP+ oxidoreductase (rxn05389_c0), EC 1.1.1.0
   NADPH + H+ + 7-methyl-3-oxo-octanoyl-ACP <=> NADP + 7-methyl-3-hydroxy-octanoyl-ACP  (cytosol)
   Genes: fabG and BVU_RS05175

71. 7-methyl-3-hydroxy-octanoyl-ACP hydro-lyase (rxn05390_c0), EC 4.2.1.0
   7-methyl-3-hydroxy-octanoyl-ACP => H2O + 7-methyl-trans-oct-2-enoyl-ACP  (cytosol)

72. 7-methyl-trans-oct-2-enoyl-ACP:NAD+ oxidoreductase (A-specific) (rxn05440_c0), EC 1.3.1.0
   NADH + H+ + 7-methyl-trans-oct-2-enoyl-ACP => NAD + 7-methyl-octanoyl-ACP  (cytosol)
   Genes: BVU_RS10065

73. 7-methyl-octanoyl-ACP:malonyl-[acyl-carrier-protein] C-acyltransferase (decarboxylating) (rxn05392_c0), EC 2.3.1.0
   Malonyl-acyl-carrierprotein- + 7-methyl-octanoyl-ACP => CO2 + ACP + 9-methyl-3-oxo-decanoyl-ACP  (cytosol)
   Genes: fabF and BVU_RS05170 and BVU_RS05160 and BVU_RS02315

74. 9-methyl-3-oxo-decanoyl-ACP:NADP+ oxidoreductase (rxn05393_c0), EC 1.1.1.0
   NADPH + H+ + 9-methyl-3-oxo-decanoyl-ACP <=> NADP + 9-methyl-3-hydroxy-decanoyl-ACP  (cytosol)
   Genes: fabG and BVU_RS05175

75. 9-methyl-3-hydroxy-decanoyl-ACP hydro-lyase (rxn05394_c0), EC 4.2.1.0
   9-methyl-3-hydroxy-decanoyl-ACP => H2O + 9-methyl-trans-dec-2-enoyl-ACP  (cytosol)

76. 9-methyl-trans-dec-2-enoyl-ACP:NAD+ oxidoreductase (A-specific) (rxn05441_c0), EC 1.3.1.0
   NADH + H+ + 9-methyl-trans-dec-2-enoyl-ACP => NAD + 9-methyl-decanoyl-ACP  (cytosol)
   Genes: BVU_RS10065

77. 9-methyl-decanoyl-ACP:malonyl-[acyl-carrier-protein] C-acyltransferase (decarboxylating) (rxn05396_c0), EC 2.3.1.0
   Malonyl-acyl-carrierprotein- + 9-methyl-decanoyl-ACP => CO2 + ACP + 11-methyl-3-oxo-dodecanoyl-ACP  (cytosol)
   Genes: fabF and BVU_RS05170 and BVU_RS05160 and BVU_RS02315

78. 11-methyl-3-oxo-dodecanoyl-ACP:NADP+ oxidoreductase (rxn05397_c0), EC 1.1.1.0
   NADPH + H+ + 11-methyl-3-oxo-dodecanoyl-ACP <=> NADP + 11-methyl-3-hydroxy-dodecanoyl-ACP  (cytosol)
   Genes: fabG and BVU_RS05175

79. 11-methyl-3-hydroxy-dodecanoyl-ACP hydro-lyase (rxn05398_c0), EC 4.2.1.0
   11-methyl-3-hydroxy-dodecanoyl-ACP => H2O + 11-methyl-trans-dodec-2-enoyl-ACP  (cytosol)

80. 11-methyl-trans-dodec-2-enoyl-ACP:NAD+ oxidoreductase (A-specific) (rxn05442_c0), EC 1.3.1.0
   NADH + H+ + 11-methyl-trans-dodec-2-enoyl-ACP => NAD + 11-methyl-dodecanoyl-ACP  (cytosol)
   Genes: BVU_RS10065

81. 11-methyl-dodecanoyl-ACP:malonyl-[acyl-carrier-protein] C-acyltransferase (decarboxylating) (rxn05400_c0), EC 2.3.1.0
   Malonyl-acyl-carrierprotein- + 11-methyl-dodecanoyl-ACP => CO2 + ACP + 13-methyl-3-oxo-tetra-decanoyl-ACP  (cytosol)
   Genes: fabF and BVU_RS05170 and BVU_RS05160 and BVU_RS02315

82. 13-methyl-3-oxo-tetra-decanoyl-ACP:NADP+ oxidoreductase (rxn05401_c0), EC 1.1.1.0
   NADPH + H+ + 13-methyl-3-oxo-tetra-decanoyl-ACP <=> NADP + 13-methyl-3-hydroxy-tetra-decanoyl-ACP  (cytosol)
   Genes: fabG and BVU_RS05175

83. 13-methyl-3-hydroxy-tetra-decanoyl-ACP hydro-lyase (rxn05402_c0), EC 4.2.1.0
   13-methyl-3-hydroxy-tetra-decanoyl-ACP => H2O + 13-methyl-trans-tetra-dec-2-enoyl-ACP  (cytosol)

84. 13-methyl-trans-tetra-dec-2-enoyl-ACP:NAD+ oxidoreductase (A-specific) (rxn05443_c0), EC 1.3.1.0
   NADH + H+ + 13-methyl-trans-tetra-dec-2-enoyl-ACP => NAD + 13-methyl-tetra-decanoyl-ACP  (cytosol)
   Genes: BVU_RS10065

85. 13-methyl-tetra-decanoyl-ACP:malonyl-[acyl-carrier-protein] C-acyltransferase (decarboxylating) (rxn05404_c0), EC 2.3.1.0
   Malonyl-acyl-carrierprotein- + 13-methyl-tetra-decanoyl-ACP => CO2 + ACP + 15-methyl-3-oxo-hexa-decanoyl-ACP  (cytosol)
   Genes: fabF and BVU_RS05170 and BVU_RS05160 and BVU_RS02315

86. 15-methyl-3-oxo-hexa-decanoyl-ACP:NADP+ oxidoreductase (rxn05405_c0), EC 1.1.1.0
   NADPH + H+ + 15-methyl-3-oxo-hexa-decanoyl-ACP <=> NADP + 15-methyl-3-hydroxy-hexa-decanoyl-ACP  (cytosol)
   Genes: fabG and BVU_RS05175

87. 15-methyl-3-hydroxy-hexa-decanoyl-ACP hydro-lyase (rxn05406_c0), EC 4.2.1.0
   15-methyl-3-hydroxy-hexa-decanoyl-ACP => H2O + 15-methyl-trans-hexa-dec-2-enoyl-ACP  (cytosol)

88. 15-methyl-trans-hexa-dec-2-enoyl-ACP:NAD+ oxidoreductase (A-specific) (rxn05444_c0), EC 1.3.1.0
   NADH + H+ + 15-methyl-trans-hexa-dec-2-enoyl-ACP => NAD + 15-methyl-hexa-decanoyl-ACP  (cytosol)
   Genes: BVU_RS10065

89. 4-methyl-3-oxo-pentanoyl-ACP:NADP+ oxidoreductase (rxn05410_c0), EC 1.1.1.0
   NADPH + H+ + 4-methyl-3-oxo-pentanoyl-ACP <=> NADP + 4-methyl-3-hydroxy-pentanoyl-ACP  (cytosol)
   Genes: fabG and BVU_RS05175

90. 4-methyl-3-oxo-hexanoyl-ACP:NADP+ oxidoreductase (rxn05360_c0), EC 1.1.1.0
   NADPH + H+ + 4-methyl-3-oxo-hexanoyl-ACP <=> NADP + 4-methyl-3-hydroxy-hexanoyl-ACP  (cytosol)
   Genes: fabG and BVU_RS05175

91. 4-methyl-3-hydroxy-hexanoyl-ACP hydro-lyase (rxn05361_c0), EC 4.2.1.0
   4-methyl-3-hydroxy-hexanoyl-ACP => H2O + 4-methyl-trans-hex-2-enoyl-ACP  (cytosol)

92. 4-methyl-trans-hex-2-enoyl-ACP:NAD+ oxidoreductase (A-specific) (rxn05433_c0), EC 1.3.1.0
   NADH + H+ + 4-methyl-trans-hex-2-enoyl-ACP => NAD + 4-methyl-hexanoyl-ACP  (cytosol)
   Genes: BVU_RS10065

93. 4-methyl-hexanoyl-ACP:malonyl-[acyl-carrier-protein] C-acyltransferase (decarboxylating) (rxn05363_c0), EC 2.3.1.0
   Malonyl-acyl-carrierprotein- + 4-methyl-hexanoyl-ACP => CO2 + ACP + 6-methyl-3-oxo-octanoyl-ACP  (cytosol)
   Genes: fabF and BVU_RS05170 and BVU_RS05160 and BVU_RS02315

94. 6-methyl-3-oxo-octanoyl-ACP:NADP+ oxidoreductase (rxn05364_c0), EC 1.1.1.0
   NADPH + H+ + 6-methyl-3-oxo-octanoyl-ACP <=> NADP + 6-methyl-3-hydroxy-octanoyl-ACP  (cytosol)
   Genes: fabG and BVU_RS05175

95. 6-methyl-3-hydroxy-octanoyl-ACP hydro-lyase (rxn05365_c0), EC 4.2.1.0
   6-methyl-3-hydroxy-octanoyl-ACP => H2O + 6-methyl-trans-oct-2-enoyl-ACP  (cytosol)

96. 6-methyl-trans-oct-2-enoyl-ACP:NAD+ oxidoreductase (A-specific) (rxn05434_c0), EC 1.3.1.0
   NADH + H+ + 6-methyl-trans-oct-2-enoyl-ACP => NAD + 6-methyl-octanoyl-ACP  (cytosol)
   Genes: BVU_RS10065

97. 6-methyl-octanoyl-ACP:malonyl-[acyl-carrier-protein] C-acyltransferase (decarboxylating) (rxn05367_c0), EC 2.3.1.0
   Malonyl-acyl-carrierprotein- + 6-methyl-octanoyl-ACP => CO2 + ACP + 8-methyl-3-oxo-decanoyl-ACP  (cytosol)
   Genes: fabF and BVU_RS05170 and BVU_RS05160 and BVU_RS02315

98. 8-methyl-3-oxo-decanoyl-ACP:NADP+ oxidoreductase (rxn05368_c0), EC 1.1.1.0
   NADPH + H+ + 8-methyl-3-oxo-decanoyl-ACP <=> NADP + 8-methyl-3-hydroxy-decanoyl-ACP  (cytosol)
   Genes: fabG and BVU_RS05175

99. 8-methyl-3-hydroxy-decanoyl-ACP hydro-lyase (rxn05369_c0), EC 4.2.1.0
   8-methyl-3-hydroxy-decanoyl-ACP => H2O + 8-methyl-trans-dec-2-enoyl-ACP  (cytosol)

100. 8-methyl-trans-dec-2-enoyl-ACP:NAD+ oxidoreductase (A-specific) (rxn05435_c0), EC 1.3.1.0
   NADH + H+ + 8-methyl-trans-dec-2-enoyl-ACP => NAD + 8-methyl-decanoyl-ACP  (cytosol)
   Genes: BVU_RS10065

101. 8-methyl-decanoyl-ACP:malonyl-[acyl-carrier-protein] C-acyltransferase (decarboxylating) (rxn05371_c0), EC 2.3.1.0
   Malonyl-acyl-carrierprotein- + 8-methyl-decanoyl-ACP => CO2 + ACP + 10-methyl-3-oxo-dodecanoyl-ACP  (cytosol)
   Genes: fabF and BVU_RS05170 and BVU_RS05160 and BVU_RS02315

102. 10-methyl-3-oxo-dodecanoyl-ACP:NADP+ oxidoreductase (rxn05372_c0), EC 1.1.1.0
   NADPH + H+ + 10-methyl-3-oxo-dodecanoyl-ACP <=> NADP + 10-methyl-3-hydroxy-dodecanoyl-ACP  (cytosol)
   Genes: fabG and BVU_RS05175

103. 10-methyl-3-hydroxy-dodecanoyl-ACP hydro-lyase (rxn05373_c0), EC 4.2.1.0
   10-methyl-3-hydroxy-dodecanoyl-ACP => H2O + 10-methyl-trans-dodec-2-enoyl-ACP  (cytosol)

104. 10-methyl-trans-dodec-2-enoyl-ACP:NAD+ oxidoreductase (A-specific) (rxn05436_c0), EC 1.3.1.0
   NADH + H+ + 10-methyl-trans-dodec-2-enoyl-ACP => NAD + 10-methyl-dodecanoyl-ACP  (cytosol)
   Genes: BVU_RS10065

105. 10-methyl-dodecanoyl-ACP:malonyl-[acyl-carrier-protein] C-acyltransferase (decarboxylating) (rxn05375_c0), EC 2.3.1.0
   Malonyl-acyl-carrierprotein- + 10-methyl-dodecanoyl-ACP => CO2 + ACP + 12-methyl-3-oxo-tetra-decanoyl-ACP  (cytosol)
   Genes: fabF and BVU_RS05170 and BVU_RS05160 and BVU_RS02315